One subsystem of 1305849.3 (emmamglass/PATHGENN), a genome-scale metabolic model of Enterococcus faecium Aus0085: 7 reactions and 12 genes.
The model file names no subsystems; reactions are grouped by the subsystem or pathway that their identifiers have in BiGG, VMH, KEGG or MetaCyc, so a group may be only a fragment of its pathway.
Identifiers like efc:EFAU004_02569 are KEGG genes, often of other species, which seem to stand in for this genome's matching genes.

- L-Lysine + UDP-N-acetylmuramoyl-L-alanyl-D-glutamate + ATP → UDP-N-acetylmuramoyl-L-alanyl-D-glutamyl-L-lysine + ADP + Phosphate + H+ in the cytosol. Udp-N-Acetylmuramoyl-L-Alanyl-D-Glutamate:L-Lysine Gamma-Ligase (Adp-Forming) (EC 6.3.2.7), encoded by efc:EFAU004_02569 or efau:EFAU085_02652.
- ATP + Ala-Ala + UDP-N-acetylmuramoyl-L-alanyl-D-glutamyl-L-lysine ⇌ UDP-N-acetylmuramoyl-L-alanyl-D-glutamyl-L-lysyl-D-alanyl-D-alanine + ADP + Phosphate + H+ in the cytosol. Udp-N-Acetylmuramoyl-L-Alanyl-D-Glutamyl-L-Lysine:Alanyl-D-Alanine Ligase (Adp-Forming) (EC 6.3.2.10), encoded by efau:EFAU085_00175 or slac:SKTS_14590.
- Bactoprenyl diphosphate + H2O → Undecaprenylphosphate + Phosphate + 2 H+ in the cytosol. Undecaprenyl-diphosphate phosphohydrolase (EC 3.6.1.27), encoded by cari:FNU76_10650 or byl:A4V09_11710 or efc:EFAU004_02585 or efc:EFAU004_01067.
- UDPMurAc(oyl-L-Ala-D-gamma-Glu-L-Lys-D-Ala-D-Ala) + Undecaprenylphosphate ⇌ MurAc(oyl-L-Ala-D-gamma-Glu-L-Lys-D-Ala-D-Ala)-diphospho- undecaprenol + UMP in the cytosol. Udpmurac(Oyl-L-Ala-D-Gamma-Glu-L-Lys-D-Ala-D-Ala):Undecaprenyl-Phosphate Phospho-N-Acetylmuramoyl-Pentapeptide-Transferase (EC 2.7.8.13), encoded by efc:EFAU004_00766.
- Undecaprenylphosphate + UDP-N-acetylmuramoyl-L-alanyl-D-glutamyl-6-carboxy-L-lysyl-D-alanyl- D-alanine ⇌ UMP + Undecaprenyl-diphospho-N-acetylmuramoyl-L-alanyl-D-glutamyl-meso-2-6-diaminopimeloyl-D-alanyl-D-alanine in the cytosol. Udp-N-Acetylmuramoyl-L-Alanyl-Gamma-D-Glutamyl-Meso-2,6-Diaminopimeloyl-D-Alanyl-D-Alanine:Undecaprenyl-Phosphate Phospho-N-Acetylmuramoyl-Pentapeptide-Transferase (EC 2.7.8.13), encoded by efc:EFAU004_00766.
- Undecaprenyl-diphospho-N-acetylmuramoyl-L-alanyl-D-glutamyl-meso-2-6-diaminopimeloyl-D-alanyl-D-alanine + UDP-N-acetylglucosamine ⇌ Undecaprenyl-diphospho-N-acetylmuramoyl--N-acetylglucosamine-L-ala-D-glu-meso-2-6-diaminopimeloyl-D-ala-D-ala + UDP in the cytosol. Udp-N-Acetyl-D-Glucosamine:Undecaprenyl-Diphospho-N-Acetylmuramoyl-L-Alanyl-Gamma-D-Glutamyl-Meso-2,6-Diaminopimeloyl-D-Alanyl-D-Alanine 4-Beta-N-Acetylglucosaminlytransferase (EC 2.4.1.227), encoded by barb:AOA66_0222 or efc:EFAU004_00768 or lxy:O159_16300.
- MurAc(oyl-L-Ala-D-gamma-Glu-L-Lys-D-Ala-D-Ala)-diphospho- undecaprenol + UDP-N-acetylglucosamine ⇌ Undecaprenyl-diphospho-N-acetylmuramoyl-(N-acetylglucosamine)-L-alanyl-gamma-D-glutamyl-L-lysyl-D-alanyl-D-alanine + UDP in the cytosol. Udp-N-Acetyl-D-Glucosamine:N-Acetyl-Alpha-D-Muramyl(Oyl-L-Ala-Gamma-D-Glu-L-Lys-D-Ala-D-Ala)-Diphosphoundecaprenol 4-Beta-N-Acetylglucosaminlytransferase (EC 2.4.1.227), encoded by barb:AOA66_0222 or efc:EFAU004_00768 or lxy:O159_16300.

Subsystem: Peptidoglycan biosynthesis